AGORA2 Staphylococcus aureus subsp aureus 21331: Peptide metabolism
Organism: Staphylococcus aureus subsp aureus 21331
18 reactions and 3 genes.

1. Hydrolysis of L-alanyl-L-aspartate (ALAASP1c), EC 3.4.11.23
   L-alanyl-L-aspartate + H2O <-> L-alanine + L-aspartate  (cytosol)
   Genes: SA21331_RS13840 or SA21331_RS12995 or SA21331_RS06525

2. Hydrolysis of L-alanyl-L-glutamine (ALAGLN1c), EC 3.4.11.23
   L-alanyl-L-glutamine + H2O <-> L-alanine + L-glutamine  (cytosol)
   Genes: SA21331_RS13840 or SA21331_RS12995 or SA21331_RS06525

3. Hydrolysis of L-alanyl-L-glutamate (ALAGLU1c), EC 3.4.11.23
   L-alanyl-L-glutamate + H2O <-> L-alanine + L-glutamate  (cytosol)
   Genes: SA21331_RS13840 or SA21331_RS12995 or SA21331_RS06525

4. Hydrolysis of L-alanylglycine (ALAGLY1c), EC 3.4.11.23
   L-alanylglycine + H2O <-> L-alanine + Glycine  (cytosol)
   Genes: SA21331_RS13840 or SA21331_RS12995 or SA21331_RS06525

5. Hydrolysis of L-alanyl-L-histidine (ALAHIS1c), EC 3.4.11.23
   L-alanyl-L-histidine + H2O <-> L-alanine + L-histidine  (cytosol)
   Genes: SA21331_RS13840 or SA21331_RS12995 or SA21331_RS06525

6. Hydrolysis of L-alanyl-L-leucine (ALALEU1c), EC 3.4.11.23
   L-alanyl-L-leucine + H2O <-> L-alanine + L-leucine  (cytosol)
   Genes: SA21331_RS13840 or SA21331_RS12995 or SA21331_RS06525

7. Hydrolysis of L-alanyl-L-threonine (ALATHR1c), EC 3.4.11.23
   L-alanyl-L-threonine + H2O <-> L-alanine + L-threonine  (cytosol)
   Genes: SA21331_RS13840 or SA21331_RS12995 or SA21331_RS06525

8. Hydrolysis of L-methionyl-L-alanine (METALA1c), EC 3.4.11.23
   H2O + L-methionyl-L-alanine <-> L-alanine + L-methionine  (cytosol)
   Genes: SA21331_RS13840 or SA21331_RS12995 or SA21331_RS06525

9. Hydrolysis of Glycyl-L-methionine (GLYMET1c), EC 3.4.11.23
   Glycyl-L-methionine + H2O <-> Glycine + L-methionine  (cytosol)
   Genes: SA21331_RS13840 or SA21331_RS12995 or SA21331_RS06525

10. Hydrolysis of Glycyl-L-asparagine (GLYASN1c), EC 3.4.11.23
   Glycyl-L-asparagine + H2O <-> L-asparagine + Glycine  (cytosol)
   Genes: SA21331_RS13840 or SA21331_RS12995 or SA21331_RS06525

11. Hydrolysis of Glycyl-L-aspartate (GLYASP1c), EC 3.4.11.23
   Glycyl-L-aspartate + H2O <-> L-aspartate + Glycine  (cytosol)
   Genes: SA21331_RS13840 or SA21331_RS12995 or SA21331_RS06525

12. Hydrolysis of Glycyl-L-glutamine (GLYGLN1c), EC 3.4.11.23
   Glycyl-L-glutamine + H2O <-> L-glutamine + Glycine  (cytosol)
   Genes: SA21331_RS13840 or SA21331_RS12995 or SA21331_RS06525

13. Hydrolysis of Glycyl-L-glutamate (GLYGLU1c), EC 3.4.11.23
   Glycyl-L-glutamate + H2O <-> L-glutamate + Glycine  (cytosol)
   Genes: SA21331_RS13840 or SA21331_RS12995 or SA21331_RS06525

14. Hydrolysis of Glycylleucine (GLYLEUHYDROc), EC 3.4.11.2
   Glycylleucine + H2O <-> Glycine + L-leucine  (cytosol)
   Genes: SA21331_RS13840 or SA21331_RS12995 or SA21331_RS06525

15. Hydrolysis of Glycylphenylalanine (GLYPHEHYc), EC 3.4.11.2
   Glycylphenylalanine + H2O <-> Glycine + L-phenylalanine  (cytosol)
   Genes: SA21331_RS13840 or SA21331_RS12995 or SA21331_RS06525

16. Hydrolysis of Prolylglycine (GLYPROPRO1c), EC 3.4.13.18
   Glycylproline + H2O <-> Glycine + L-proline  (cytosol)
   Genes: SA21331_RS13840 or SA21331_RS12995 or SA21331_RS06525

17. Hydrolysis of Glycyl-L-tyrosine (GLYTYR1c), EC 3.4.11.23
   Glycyl-L-tyrosine + H2O <-> Glycine + L-tyrosine  (cytosol)
   Genes: SA21331_RS13840 or SA21331_RS12995 or SA21331_RS06525

18. Gly-Cys aminopeptidase (AMPTASEGC)
   Gly-Cys + H2O -> L-cysteine + Glycine  (cytosol)
   Genes: SA21331_RS13840 or SA21331_RS12995 or SA21331_RS06525